Cardiolipin Biosynthesis CL(10:0/i-12:0/i-12:0/16:0) (SMP0180425)

Organism: Homo sapiens
Category: Metabolic

Description:
Cardiolipin (CL) is an important component of the inner mitochondrial membrane where it constitutes about 20% of the total lipid composition. It is essential for the optimal function of numerous enzymes that are involved in mitochondrial energy metabolism (Wikipedia). Cardiolipin biosynthesis occurs mainly in the mitochondria, but there also exists an alternative synthesis route for CDP-diacylglycerol that takes place in the endoplasmic reticulum. This second route may supplement this pathway. All membrane-localized enzymes are coloured dark green in the image. First, dihydroxyacetone phosphate (or glycerone phosphate) from glycolysis is used by the cytosolic enzyme glycerol-3-phosphate dehydrogenase [NAD(+)] to synthesize sn-glycerol 3-phosphate. Second, the mitochondrial outer membrane enzyme glycerol-3-phosphate acyltransferase esterifies an acyl-group to the sn-1 position of sn-glycerol 3-phosphate to form 1-acyl-sn-glycerol 3-phosphate (lysophosphatidic acid or LPA). Third, the enzyme 1-acyl-sn-glycerol-3-phosphate acyltransferase converts LPA into phosphatidic acid (PA or 1,2-diacyl-sn-glycerol 3-phosphate) by esterifying an acyl-group to the sn-2 position of the glycerol backbone. PA is then transferred to the inner mitochondrial membrane to continue cardiolipin synthesis. Fourth, magnesium-dependent phosphatidate cytidylyltransferase catalyzes the conversion of PA into CDP-diacylglycerol. Fifth, CDP-diacylglycerol--glycerol-3-phosphate 3-phosphatidyltransferase synthesizes phosphatidylglycerophosphate (PGP). Sixth, phosphatidylglycerophosphatase and protein-tyrosine phosphatase dephosphorylates PGP to form phosphatidylglycerol (PG). Last, cardiolipin synthase catalyzes the synthesis of cardiolipin by transferring a phosphatidyl group from a second CDP-diacylglycerol to PG. It requires a divalent metal cation cofactor.

Proteins:
Glycerol-3-phosphate dehydrogenase [NAD(+)], cytoplasmic (GPD1, P21695); 1-Acyl-sn-glycerol-3-phosphate acyltransferase epsilon (AGPAT5, Q9NUQ2); Phosphatidate cytidylyltransferase 2 (CDS2, O95674); CDP-diacylglycerol--glycerol-3-phosphate 3-phosphatidyltransferase, mitochondrial (PGS1, Q32NB8); Phosphatidylglycerophosphatase and protein-tyrosine phosphatase 1 (PTPMT1, Q8WUK0); Cardiolipin synthase (CRLS1, Q9UJA2); Glycerol-3-phosphate acyltransferase

Genes in the diagram:
GPAM

Metabolites:
Coenzyme A; Cytidine monophosphate; Cytidine triphosphate; Decanoyl-CoA; Dihydroxyacetone phosphate; Glycerol 3-phosphate; Hydrogen Ion; Isododecanoyl-CoA; LysoPA(10:0/0:0); NAD; NADH; PA(10:0/i-12:0); PG(16:0/16:0); Phosphate; Pyrophosphate; Water

Reactions among these elements:
1. Dihydroxyacetone phosphate + NADH => Glycerol 3-phosphate + NAD; enzyme: Glycerol-3-phosphate dehydrogenase [NAD(+)], cytoplasmic (GPD1)
2. Decanoyl-CoA + Glycerol 3-phosphate => Coenzyme A + LysoPA(10:0/0:0); enzyme: Glycerol-3-phosphate acyltransferase (GPAM), glycerol-3-phosphate acyltransferase
3. LysoPA(10:0/0:0) + Isododecanoyl-CoA => Coenzyme A + PA(10:0/i-12:0); enzyme: 1-Acyl-sn-glycerol-3-phosphate acyltransferase epsilon

References:
PMID 16678169, PMID 21173190, PMID 22409430, PMID 18238778, PMID 16460752, PMID 24549054, PMID 7772607, PMID 14702039, PMID 17974005